Glycolysis / Gluconeogenesis in Vibrio parahaemolyticus BB22OP
Subsystem of Path2Models BMID000000142183, a genome-scale metabolic model of Vibrio parahaemolyticus BB22OP. It holds 38 reactions and 50 genes.
The model assigns no subsystems; reactions are grouped by the KEGG pathway of their KEGG reaction, so a group may be only a fragment of its pathway. Arrows are two-way because the pipeline did not curate directions.

reaction | equation | compartment | EC | gene rule | PMID
MNXR2184_i: D-fructose-1,6-bisphosphate D-glyceraldehyde-3-phosphate-lyase (glycerone-phosphate-forming) | D-fructofuranose 1,6-bisphosphate(4-) ⇌ D-glyceraldehyde 3-phosphate + glycerone phosphate | intracellular | 4.1.2.13 | VPBB_2419 | -
MNXR2549_i: D-glyceraldehyde-3-phosphate:NAD+ oxidoreductase (phosphorylating) | H(+) + NADH(2-) + 3-phosphonato-D-glyceroyl phosphate(4-) ⇌ D-glyceraldehyde 3-phosphate + NAD(+) + phosphate | intracellular | 1.2.1.12, 1.2.1.13, 1.2.1.59 | VPBB_2807 or VPBB_A1130 | -
MNXR5115_i: D-glyceraldehyde-3-phosphate aldose-ketose-isomerase | glycerone phosphate ⇌ D-glyceraldehyde 3-phosphate | intracellular | 5.3.1.1 | VPBB_0251 | -
MNXR2550_i: D-glyceraldehyde-3-phosphate:NADP+ oxidoreductase (phosphorylating) | H(+) + 3-phosphonato-D-glyceroyl phosphate(4-) + NADPH ⇌ NADP(+) + D-glyceraldehyde 3-phosphate + phosphate | intracellular | 1.2.1.13, 1.2.1.59 | VPBB_2807 or VPBB_A1130 | -
MNXR658_i: Acetaldehyde:NADP+ oxidoreductase | H2O + NADP(+) + acetaldehyde ⇌ 2 H(+) + acetate + NADPH | intracellular | 1.2.1.3, 1.2.1.4, 1.2.1.5 | VPBB_1562 | -
MNXR657_i: Acetaldehyde:NAD+ oxidoreductase | H2O + acetaldehyde + NAD(+) ⇌ 2 H(+) + NADH(2-) + acetate | intracellular | 1.17.1.4, 1.2.1.18, 1.2.1.19, 1.2.1.21, 1.2.1.22, 1.2.1.24, 1.2.1.28, 1.2.1.3, 1.2.1.31, 1.2.1.32, 1.2.1.36, 1.2.1.39, 1.2.1.41, 1.2.1.46, 1.2.1.47, 1.2.1.48, 1.2.1.5, 1.2.1.69, 1.2.1.8, 1.5.1.12 | VPBB_1562 | -
MNXR453_i: Acetate:CoA ligase (AMP-forming) | diphosphate(3-) + AMP + acetyl-CoA(4-) ⇌ CoA + acetate + ATP | intracellular | 6.2.1.1 | VPBB_2727 | -
MNXR9724_i: Acetate:CoA ligase (ADP-forming) | CoA + acetate + ATP ⇌ acetyl-CoA(4-) + ADP + phosphate | intracellular | 6.2.1.13 | VPBB_2727 | -
MNXR15075_i: acetyl-CoA:enzyme N6-(dihydrolipoyl)lysine S-acetyltransferase | dihydrolipoylprotein + acetyl-CoA(4-) ⇌ CoA + [Dihydrolipoyllysine-residue acetyltransferase] S-acetyldihydrolipoyllysine | intracellular | 2.3.1.12 | VPBB_2340 or VPBB_A0593 or VPBB_2339 or VPBB_2341 or VPBB_A0594 or VPBB_A0595 | -
MNXR59470_i: R03270 | H(+) + [Dihydrolipoyllysine-residue acetyltransferase] S-acetyldihydrolipoyllysine + Thiamine diphosphate ⇌ 2-Hydroxyethyl-ThPP + Enzyme N6-(lipoyl)lysine | intracellular | 1.2.4.1 | VPBB_2341 or VPBB_A0594 or VPBB_A0595 or VPBB_2339 or VPBB_2340 or VPBB_A0593 | -
MNXR59103_i: pyruvate:thiamin diphosphate acetaldehydetransferase (decarboxylating) | H(+) + H(+) + pyruvate + Thiamine diphosphate ⇌ CO(2) + 2-Hydroxyethyl-ThPP | intracellular | 1.2.4.1, 2.2.1.6, 4.1.1.1 | VPBB_2341 or VPBB_A0594 or VPBB_A0595 or VPBB_0360 or VPBB_0361 or VPBB_2907 or VPBB_2908 or VPBB_2339 or VPBB_2340 or VPBB_A0593 | -
MNXR4383_i: ATP:oxaloacetate carboxy-lyase (transphosphorylating;phosphoenolpyruvate-forming) | CO(2) + ADP + phosphoenolpyruvate ⇌ ATP + oxaloacetate | intracellular | 4.1.1.49 | VPBB_0119 or VPBB_2618 | -
MNXR55831_i: GTP:oxaloacetate carboxy-lyase (adding GTP;phosphoenolpyruvate-forming) | H(+) + oxaloacetate + GTP ⇌ CO(2) + GDP(2-) + phosphoenolpyruvate | intracellular | 4.1.1.32 | VPBB_0119 or VPBB_2618 | -
MNXR56605_i: pyruvate:ferredoxin 2-oxidoreductase (CoA-acetylating) | H(+) + CO(2) + reduced ferredoxin + acetyl-CoA(4-) ⇌ CoA + oxidized ferredoxin + pyruvate | intracellular | 1.2.7.-, 1.2.7.1 | VPBB_0946 or VPBB_2339 or VPBB_2340 or VPBB_2341 or VPBB_A0593 or VPBB_A0594 or VPBB_A0595 or VPBB_A1430 | -
MNXR3215_i: (S)-Lactate:NAD+ oxidoreductase | H(+) + NADH(2-) + pyruvate ⇌ (S)-lactate + NAD(+) | intracellular | 1.1.1.27 | VPBB_A0136 or VPBB_A1369 | -
MNXR648_i: ethanol:NAD+ oxidoreductase | H(+) + NADH(2-) + acetaldehyde ⇌ ethanol + NAD(+) | intracellular | 1.1.1.1, 1.1.1.6, 1.1.1.71, 1.1.1.78 | VPBB_1956 or VPBB_A0064 or VPBB_A0513 | -
MNXR649_i: Ethanol:NADP+ oxidoreductase | H(+) + NADPH + acetaldehyde ⇌ ethanol + NADP(+) | intracellular | 1.1.1.1, 1.1.1.184, 1.1.1.191, 1.1.1.2, 1.1.1.21, 1.1.1.215, 1.1.1.263, 1.1.1.265, 1.1.1.283, 1.1.1.71, 1.1.1.72, 1.1.1.79, 1.1.1.91 | VPBB_1956 or VPBB_A0064 or VPBB_A0513 | -
MNXR59803_i: ethanol:cytochrome c oxidoreductase | 2 H(+) + 2 ferrocytochrome c + acetaldehyde ⇌ 2 ferricytochrome c + ethanol | intracellular | 1.1.2.8 | VPBB_1956 or VPBB_A0064 or VPBB_A0513 | -
MNXR61040_i: ethanol:cytochrome c oxidoreductase | 2 H(+) + 2 a reduced cytochrome cL + acetaldehyde ⇌ ethanol + 2 Cytochrome cL | intracellular | 1.1.2.7 | VPBB_1956 or VPBB_A0064 or VPBB_A0513 | -
MNXR60456_i: enzyme N6-(dihydrolipoyl)lysine:NAD+ oxidoreductase | H(+) + NADH(2-) + Enzyme N6-(lipoyl)lysine ⇌ dihydrolipoylprotein + NAD(+) | intracellular | 1.8.1.4 | VPBB_2339 or VPBB_0804 or VPBB_0805 or VPBB_2340 or VPBB_2341 or VPBB_A0593 or VPBB_A0594 or VPBB_A0595 | -
MNXR4545_i: ATP:pyruvate 2-O-phosphotransferase | pyruvate + ATP ⇌ H(+) + ADP + phosphoenolpyruvate | intracellular | 2.7.1.40 | VPBB_0364 or VPBB_1875 or VPBB_A0770 or VPBB_0576 or VPBB_A0343 | -
MNXR1898_i: 2-phospho-D-glycerate hydro-lyase (phosphoenolpyruvate-forming) | H2O + phosphoenolpyruvate ⇌ 2-phospho-D-glycerate | intracellular | 4.2.1.11 | VPBB_2385 | -
MNXR4195_i: 2-Phospho-D-glycerate 2,3-phosphomutase | 3-phospho-D-glycerate ⇌ 2-phospho-D-glycerate | intracellular | 5.4.2.1, 5.4.2.4 | VPBB_1232 or VPBB_1289 or VPBB_2679 | -
MNXR57656_i: ITP:oxaloacetate carboxy-lyase (adding ITP; phosphoenolpyruvate-forming) | H(+) + CO(2) + phosphoenolpyruvate + IDP ⇌ ITP(3-) + oxaloacetate | intracellular | 4.1.1.32, 4.1.1.49 | VPBB_0119 or VPBB_2618 | -
MNXR39694_i: ATP:D-fructose-6-phosphate 1-phosphotransferase | H(+) + D-fructofuranose 1,6-bisphosphate(4-) + ADP ⇌ ATP + beta-D-fructofuranose 6-phosphate(2-) | intracellular | 2.7.1.11 | VPBB_2705 or VPBB_0257 or VPBB_0323 | -
MNXR39683_i: D-Fructose-1,6-bisphosphate 1-phosphohydrolase | H2O + D-fructofuranose 1,6-bisphosphate(4-) ⇌ beta-D-fructofuranose 6-phosphate(2-) + phosphate | intracellular | 3.1.3.11 | VPBB_0257 or VPBB_0323 or VPBB_2705 | -
MNXR35757_i: alpha-D-Glucose 6-phosphate ketol-isomerase | beta-D-fructofuranose 6-phosphate(2-) ⇌ alpha-D-glucose 6-phosphate(2-) | intracellular | 5.3.1.9 | VPBB_2589 | -
MNXR15133_i: Protein-N(pai)-phosphohistidine:sugar N(pai)-phosphotransferase | 2 H(+) + alpha-D-glucose 6-phosphate(2-) + Protein histidine ⇌ D-glucopyranose + Protein N(pi)-phospho-L-histidine | intracellular | 2.7.1.69 | VPBB_0757 or VPBB_1880 or VPBB_A1530 | -
MNXR15929_i: Protein-N(pai)-phosphohistidine:sugar N(pai)-phosphotransferase | 2 H(+) + arbutin 6-phosphate + Protein histidine ⇌ hydroquinone O-beta-D-glucopyranoside + Protein N(pi)-phospho-L-histidine | intracellular | 2.7.1.69 | VPBB_0757 | -
MNXR59641_i: Protein-N(pai)-phosphohistidine:sugar N(pai)-phosphotransferase | 2 H(+) + salicin-6-phosphate + Protein histidine ⇌ salicin + Protein N(pi)-phospho-L-histidine | intracellular | 2.7.1.69 | VPBB_0757 | -
MNXR34277_i: alpha-D-Glucose 1-phosphate 1,6-phosphomutase | alpha-D-glucose 6-phosphate(2-) ⇌ alpha-D-glucose 1-phosphate(2-) | intracellular | 5.4.2.10, 5.4.2.2, 5.4.2.5, 5.4.2.6, 5.4.2.8 | VPBB_0796 | -
MNXR6501_i: alpha-D-Glucose 6-phosphate ketol-isomerase | alpha-D-glucose 6-phosphate(2-) ⇌ beta-D-glucose 6-phosphate(2-) | intracellular | 5.1.3.15, 5.3.1.9 | VPBB_2589 or VPBB_1978 | -
MNXR31472_i: D-glucose-6-phosphate aldose-ketose-isomerase | beta-D-fructofuranose 6-phosphate(2-) ⇌ beta-D-glucose 6-phosphate(2-) | intracellular | 5.3.1.9 | VPBB_2589 | -
MNXR15930_i: Arbutin 6-phosphate glucohydrolase | H2O + arbutin 6-phosphate ⇌ hydroquinone + beta-D-glucose 6-phosphate(2-) | intracellular | 3.2.1.86 | VPBB_2454 or VPBB_A0169 or VPBB_A1556 | -
MNXR54928_i: Salicin 6-phosphate glucohydrolase | H2O + salicin-6-phosphate ⇌ salicyl alcohol + beta-D-glucose 6-phosphate(2-) | intracellular | 3.2.1.86 | VPBB_2454 or VPBB_A0169 or VPBB_A1556 | -
MNXR39702_i: ADP:D-fructose-6-phosphate 1-phosphotransferase | H(+) + AMP + D-fructofuranose 1,6-bisphosphate(4-) ⇌ ADP + beta-D-fructofuranose 6-phosphate(2-) | intracellular | 2.7.1.146 | VPBB_0257 or VPBB_0323 or VPBB_2705 | -
MNXR6549_i: D-glucose 1-epimerase | beta-D-glucose ⇌ alpha-D-glucose | intracellular | 5.1.3.3 | VPBB_2226 | -
MNXR4189_i: ATP:3-phospho-D-glycerate 1-phosphotransferase | 3-phosphonato-D-glyceroyl phosphate(4-) + ADP ⇌ 3-phospho-D-glycerate + ATP | intracellular | 2.7.2.3 | VPBB_2420 | -